One subsystem of iFap484.V01.00 (beatrizgj/MDPbiomeGEM), a genome-scale metabolic model of an organism or community that the file does not name: 49 reactions and 55 genes.
The model file names no subsystems; reactions are grouped by the subsystem or pathway that their identifiers have in BiGG, VMH, KEGG or MetaCyc, so a group may be only a fragment of its pathway.

1. H2O transport via diffusion (periplasm)
   H2O_H2O [cytosol] <=> H2O_H2O [extraorganism]

2. acetate reversible transport via proton symport (periplasm)
   Acetate_C2H4O2 [extraorganism] => Acetate_C2H4O2 [cytosol]

3. CO2 transporter via diffusion (periplasm)
   CO2_CO2 [extraorganism] <=> CO2_CO2 [cytosol]

4. succinate transport out via proton antiport (periplasm)
   Succinate_C4H6O4 [cytosol] => Succinate_C4H6O4 [extraorganism]

5. formate transport via diffusion (cytoplasm to periplasm)
   Formate_CH2O2 [cytosol] + H+ [cytosol] => H+ [extraorganism] + Formate_CH2O2 [extraorganism]

6. L-methionine transport via ABC system (periplasm)
   L-Methionine_C5H11NO2S [extraorganism] + ATP_C10H16N5O13P3 [cytosol] + H2O_H2O [cytosol] => L-Methionine_C5H11NO2S [cytosol] + ADP_C10H15N5O10P2 [cytosol] + H+ [cytosol] + Phosphate_H3O4P [cytosol]
   Genes: FAEPRAA2165_03035 and FAEPRAA2165_03034 and FAEPRAA2165_01277 and FAEPRAA2165_01278

7. L-valine transport via ABC system (periplasm)
   L-Valine_C5H11NO2 [extraorganism] + ATP_C10H16N5O13P3 [cytosol] + H2O_H2O [cytosol] => L-Valine_C5H11NO2 [cytosol] + ADP_C10H15N5O10P2 [cytosol] + H+ [cytosol] + Phosphate_H3O4P [cytosol]
   Genes: FAEPRAA2165_01072 and FAEPRAA2165_01071 and FAEPRAA2165_01070 and FAEPRAA2165_01069 and FAEPRAA2165_01072 and FAEPRAA2165_01068 and FAEPRAA2165_01069

8. L-isoleucine transport via ABC system (periplasm)
   L-Isoleucine_C6H13NO2 [extraorganism] + ATP_C10H16N5O13P3 [cytosol] + H2O_H2O [cytosol] => ADP_C10H15N5O10P2 [cytosol] + L-Isoleucine_C6H13NO2 [cytosol] + H+ [cytosol] + Phosphate_H3O4P [cytosol]
   Genes: FAEPRAA2165_01072 and FAEPRAA2165_01071 and FAEPRAA2165_01070 and FAEPRAA2165_01069 and FAEPRAA2165_01072 and FAEPRAA2165_01068 and FAEPRAA2165_01069

9. L-leucine transport via ABC system (periplasm)
   L-Leucine_C6H13NO2 [extraorganism] + ATP_C10H16N5O13P3 [cytosol] + H2O_H2O [cytosol] => ADP_C10H15N5O10P2 [cytosol] + L-Leucine_C6H13NO2 [cytosol] + H+ [cytosol] + Phosphate_H3O4P [cytosol]
   Genes: FAEPRAA2165_01072 and FAEPRAA2165_01071 and FAEPRAA2165_01070 and FAEPRAA2165_01069 and FAEPRAA2165_01072 and FAEPRAA2165_01068 and FAEPRAA2165_01069

10. L-threonine transport via ABC system (periplasm)
   ATP_C10H16N5O13P3 [cytosol] + L-Threonine_C4H9NO3 [extraorganism] + H2O_H2O [cytosol] => ADP_C10H15N5O10P2 [cytosol] + L-Threonine_C4H9NO3 [cytosol] + H+ [cytosol] + Phosphate_H3O4P [cytosol]
   Genes: FAEPRAA2165_01072 and FAEPRAA2165_01071 and FAEPRAA2165_01070 and FAEPRAA2165_01069 and FAEPRAA2165_01068

11. L-threonine  via sodium symport (periplasm)
   L-Threonine_C4H9NO3 [extraorganism] + Sodium_Na [extraorganism] => L-Threonine_C4H9NO3 [cytosol] + Sodium_Na [cytosol]
   Genes: FAEPRAA2165_00041

12. Na+/Proline-L symporter (periplasm)
   Sodium_Na [extraorganism] + L-Proline_C5H9NO2 [extraorganism] => Sodium_Na [cytosol] + L-Proline_C5H9NO2 [cytosol]
   Genes: FAEPRAA2165_02752

13. L-alanine transport in via proton symport (periplasm)
   H+ [extraorganism] + L-Alanine_C3H7NO2 [extraorganism] => H+ [cytosol] + L-Alanine_C3H7NO2 [cytosol]
   Genes: FAEPRAA2165_00412 and FAEPRAA2165_02611

14. L-alanine transport in via sodium symport (periplasm)
   Sodium_Na [extraorganism] + L-Alanine_C3H7NO2 [extraorganism] => Sodium_Na [cytosol] + L-Alanine_C3H7NO2 [cytosol]
   Genes: FAEPRAA2165_00412 and FAEPRAA2165_02611

15. L-serine via sodium symport (periplasm)
   Sodium_Na [extraorganism] + L-Serine_C3H7NO3 [extraorganism] => Sodium_Na [cytosol] + L-Serine_C3H7NO3 [cytosol]
   Genes: FAEPRAA2165_00041

16. L-glutamine transport via ABC system (periplasm), EC 3.6.3.21
   L-Glutamine_C5H10N2O3 [extraorganism] + ATP_C10H16N5O13P3 [cytosol] + H2O_H2O [cytosol] => L-Glutamine_C5H10N2O3 [cytosol] + ADP_C10H15N5O10P2 [cytosol] + H+ [cytosol] + Phosphate_H3O4P [cytosol]
   Genes: FAEPRAA2165_03088 and FAEPRAA2165_03087

17. L-cysteine uptake via ABC system (periplasm), EC 3.6.3.21
   ATP_C10H16N5O13P3 [cytosol] + H2O_H2O [cytosol] + L-Cysteine_C3H7NO2S [extraorganism] => ADP_C10H15N5O10P2 [cytosol] + H+ [cytosol] + Phosphate_H3O4P [cytosol] + L-Cysteine_C3H7NO2S [cytosol]
   Genes: FAEPRAA2165_01220 and FAEPRAA2165_01218 and FAEPRAA2165_03374

18. glycine transport in via sodium symport (periplasm)
   Sodium_Na [extraorganism] + Glycine_C2H5NO2 [extraorganism] => Sodium_Na [cytosol] + Glycine_C2H5NO2 [cytosol]
   Genes: FAEPRAA2165_00412 and FAEPRAA2165_02611

19. D-glucose transport via PEP:Pyr PTS (periplasm)
   D-Glucose_C6H12O6 [extraorganism] + H+ [extraorganism] => D-Glucose_C6H12O6 [cytosol] + H+ [cytosol]

20. D-glucose transport via ABC system (periplasm), EC 3.6.3.17
   D-Glucose_C6H12O6 [extraorganism] + ATP_C10H16N5O13P3 [cytosol] + H2O_H2O [cytosol] => D-Glucose_C6H12O6 [cytosol] + ADP_C10H15N5O10P2 [cytosol] + H+ [cytosol] + Phosphate_H3O4P [cytosol]
   Genes: FAEPRAA2165_01139 and FAEPRAA2165_01137 and FAEPRAA2165_01138 and FAEPRAA2165_01139

21. spermidine transport via ABC system (periplasm), EC 3.6.3.31
   Spermidine_C7H19N3 [extraorganism] + ATP_C10H16N5O13P3 [cytosol] + H2O_H2O [cytosol] => Spermidine_C7H19N3 [cytosol] + ADP_C10H15N5O10P2 [cytosol] + H+ [cytosol] + Phosphate_H3O4P [cytosol]
   Genes: FAEPRAA2165_01628 and FAEPRAA2165_01631 and FAEPRAA2165_01630 and FAEPRAA2165_01629

22. N-acetylmuramate transport via PEP:Pyr PTS (periplasm)
   N-Acetylmuramate_C11H19NO8 [extraorganism] + Phosphoenolpyruvate_C3H5O6P [cytosol] => N-acetylmuramate 6-phosphate_C11H17NO11P [cytosol] + Pyruvate_C3H4O3 [cytosol]
   Genes: FAEPRAA2165_00657 and FAEPRAA2165_00111 and FAEPRAA2165_00673

23. N-Acetyl-D-glucosamine transport via PEP:Pyr PTS  (periplasm)
   N-Acetyl-D-glucosamine_C8H15NO6 [extraorganism] + Phosphoenolpyruvate_C3H5O6P [cytosol] => N-Acetyl-D-glucosamine 6-phosphate_C8H16NO9P [cytosol] + Pyruvate_C3H4O3 [cytosol]
   Genes: FAEPRAA2165_00107

24. Na+/Propionate symporter (periplasm)
   Sodium_Na [extraorganism] + Propionate (n-C3:0)_C3H5O2 [extraorganism] => Propionate (n-C3:0)_C3H5O2 [cytosol] + Sodium_Na [cytosol]
   Genes: FAEPRAA2165_02752

25. trehalose transport via PEP:Pyr PTS (periplasm), EC 2.7.1.69
   Trehalose_C12H22O11 [extraorganism] + Phosphoenolpyruvate_C3H5O6P [cytosol] => alpha,alpha'-Trehalose 6-phosphate_C12H23O14P [cytosol] + Pyruvate_C3H4O3 [cytosol]
   Genes: FAEPRAA2165_00657

26. maltose transport via ABC system (periplasm), EC 3.6.3.19
   ATP_C10H16N5O13P3 [cytosol] + Maltose_C12H22O11 [extraorganism] + H2O_H2O [cytosol] => ADP_C10H15N5O10P2 [cytosol] + Maltose_C12H22O11 [cytosol] + H+ [cytosol] + Phosphate_H3O4P [cytosol]
   Genes: FAEPRAA2165_03096

27. maltose transport via PEP:Pyr PTS (periplasm)
   Maltose_C12H22O11 [extraorganism] + Phosphoenolpyruvate_C3H5O6P [cytosol] => Maltose 6'-phosphate_C12H23O14P [cytosol] + Pyruvate_C3H4O3 [cytosol]
   Genes: FAEPRAA2165_00287 and FAEPRAA2165_00657

28. Maltotriose transport via ABC system (periplasm), EC 3.6.3
   ATP_C10H16N5O13P3 [cytosol] + Maltotriose_C18H32O16 [extraorganism] + H2O_H2O [cytosol] => ADP_C10H15N5O10P2 [cytosol] + Maltotriose_C18H32O16 [cytosol] + H+ [cytosol] + Phosphate_H3O4P [cytosol]
   Genes: FAEPRAA2165_03096

29. maltotetraose transport via ABC system (periplasm), EC 3.6.3
   ATP_C10H16N5O13P3 [cytosol] + Maltotetraose_C24H42O21 [extraorganism] + H2O_H2O [cytosol] => ADP_C10H15N5O10P2 [cytosol] + Maltotetraose_C24H42O21 [cytosol] + H+ [cytosol] + Phosphate_H3O4P [cytosol]
   Genes: FAEPRAA2165_03096

30. maltohexaose transport via ABC system (periplasm)
   ATP_C10H16N5O13P3 [cytosol] + Maltohexaose_C36H62O31 [extraorganism] + H2O_H2O [cytosol] => ADP_C10H15N5O10P2 [cytosol] + Maltohexaose_C36H62O31 [cytosol] + H+ [cytosol] + Phosphate_H3O4P [cytosol]
   Genes: FAEPRAA2165_03096

31. maltopentaose transport via ABC system (periplasm)
   ATP_C10H16N5O13P3 [cytosol] + Maltopentaose_C30H52O26 [extraorganism] + H2O_H2O [cytosol] => ADP_C10H15N5O10P2 [cytosol] + Maltopentaose_C30H52O26 [cytosol] + H+ [cytosol] + Phosphate_H3O4P [cytosol]
   Genes: FAEPRAA2165_03096

32. 1,4-alpha-D-glucan transport via ABC system (periplasm)
   ATP_C10H16N5O13P3 [cytosol] + 1,4-alpha-D-glucan_C36H62O31 [extraorganism] + H2O_H2O [cytosol] => ADP_C10H15N5O10P2 [cytosol] + 1,4-alpha-D-glucan_C36H62O31 [cytosol] + H+ [cytosol] + Phosphate_H3O4P [cytosol]
   Genes: FAEPRAA2165_03096

33. D-mannose transport via PEP:Pyr PTS (periplasm)
   D-Mannose_C6H12O6 [extraorganism] + Phosphoenolpyruvate_C3H5O6P [cytosol] => D-Mannose 6-phosphate_C6H13O9P [cytosol] + Pyruvate_C3H4O3 [cytosol]
   Genes: FAEPRAA2165_01771 and FAEPRAA2165_03521 and FAEPRAA2165_01769 and FAEPRAA2165_03527 and FAEPRAA2165_01768 and FAEPRAA2165_03526 and FAEPRAA2165_01767 and FAEPRAA2165_03525

34. Fructose transport via PEP:Pyr PTS (f6p generating) (periplasm)
   D-Fructose_C6H12O6 [extraorganism] + Phosphoenolpyruvate_C3H5O6P [cytosol] => D-Fructose 6-phosphate_C6H13O9P [cytosol] + Pyruvate_C3H4O3 [cytosol]
   Genes: FAEPRAA2165_01771 and FAEPRAA2165_03521 and FAEPRAA2165_01769 and FAEPRAA2165_03527 and FAEPRAA2165_01768 and FAEPRAA2165_03526 and FAEPRAA2165_01767 and FAEPRAA2165_03525

35. D-fructose transport via PEP:Pyr PTS (periplasm)
   D-Fructose_C6H12O6 [extraorganism] + Phosphoenolpyruvate_C3H5O6P [cytosol] => D-Fructose 1-phosphate_C6H13O9P [cytosol] + Pyruvate_C3H4O3 [cytosol]
   Genes: FAEPRAA2165_00736

36. psicoselysine transport via proton symport (periplasm)
   H+ [extraorganism] + psicoselysine_C12H25N2O7 [extraorganism] => psicoselysine_C12H25N2O7 [cytosol] + H+ [cytosol]
   Genes: FAEPRAA2165_01096

37. D-galactose transport via ABC system (periplasm), EC 3.6.3.17
   ATP_C10H16N5O13P3 [cytosol] + D-Galactose_C6H12O6 [extraorganism] + H2O_H2O [cytosol] => ADP_C10H15N5O10P2 [cytosol] + D-Galactose_C6H12O6 [cytosol] + H+ [cytosol] + Phosphate_H3O4P [cytosol]
   Genes: FAEPRAA2165_01139 and FAEPRAA2165_01137 and FAEPRAA2165_01138 and FAEPRAA2165_01139

38. melibiose transport in via symport (periplasm)
   H+ [extraorganism] + Melibiose_C12H22O11 [extraorganism] => H+ [cytosol] + Melibiose_C12H22O11 [cytosol]
   Genes: FAEPRAA2165_02255

39. sn-Glycerol 3-phosphate transport via ABC system (periplasm), EC 3.6.3.20
   ATP_C10H16N5O13P3 [cytosol] + Glycerol 3-phosphate_C3H9O6P [extraorganism] + H2O_H2O [cytosol] => Glycerol 3-phosphate_C3H9O6P [cytosol] + ADP_C10H15N5O10P2 [cytosol] + H+ [cytosol] + Phosphate_H3O4P [cytosol]
   Genes: FAEPRAA2165_00738 and FAEPRAA2165_03113

40. aerobactin transport via ABC system (periplasm)
   ATP_C10H16N5O13P3 [cytosol] + Aerobactin_C22H36N4O13 [extraorganism] + H2O_H2O [cytosol] => ADP_C10H15N5O10P2 [cytosol] + H+ [cytosol] + Aerobactin_C22H36N4O13 [cytosol] + Phosphate_H3O4P [cytosol]
   Genes: FAEPRAA2165_01461 and FAEPRAA2165_02911 and FAEPRAA2165_03107 and FAEPRAA2165_01462 and FAEPRAA2165_01463 and FAEPRAA2165_02910 and FAEPRAA2165_03110 and FAEPRAA2165_01464 and FAEPRAA2165_03108

41. coprogen transport via ABC system (periplasm)
   ATP_C10H16N5O13P3 [cytosol] + coprogen_C35H52N6O13Fe [extraorganism] + H2O_H2O [cytosol] => ADP_C10H15N5O10P2 [cytosol] + H+ [cytosol] + coprogen_C35H52N6O13Fe [cytosol] + Phosphate_H3O4P [cytosol]
   Genes: FAEPRAA2165_01461 and FAEPRAA2165_02911 and FAEPRAA2165_03107 and FAEPRAA2165_01462 and FAEPRAA2165_01463 and FAEPRAA2165_02910 and FAEPRAA2165_03110 and FAEPRAA2165_01464 and FAEPRAA2165_03108

42. uracil transport in via proton symport (periplasm)
   H+ [extraorganism] + Uracil_C4H4N2O2 [extraorganism] => Uracil_C4H4N2O2 [cytosol] + H+ [cytosol]
   Genes: FAEPRAA2165_01640 and FAEPRAA2165_01586 Closed in the default model.

43. sn-glycerol-3-phosphocholine transport via ABC system (periplasm)
   ATP_C10H16N5O13P3 [cytosol] + sn-Glycero-3-phosphocholine_C8H20NO6P [extraorganism] + H2O_H2O [cytosol] => sn-Glycero-3-phosphocholine_C8H20NO6P [cytosol] + ADP_C10H15N5O10P2 [cytosol] + H+ [cytosol] + Phosphate_H3O4P [cytosol]
   Genes: FAEPRAA2165_00738 and FAEPRAA2165_03113

44. sn-glycerol-3-phosphoethanolamine transport via ABC system (periplasm)
   ATP_C10H16N5O13P3 [cytosol] + sn-Glycero-3-phosphoethanolamine_C5H14NO6P [extraorganism] + H2O_H2O [cytosol] => sn-Glycero-3-phosphoethanolamine_C5H14NO6P [cytosol] + ADP_C10H15N5O10P2 [cytosol] + H+ [cytosol] + Phosphate_H3O4P [cytosol]
   Genes: FAEPRAA2165_00738 and FAEPRAA2165_03113

45. sn-glycerol-3-phosphoglycerol transport via ABC system (periplasm)
   ATP_C10H16N5O13P3 [cytosol] + Glycerophosphoglycerol_C6H15O8P [extraorganism] + H2O_H2O [cytosol] => Glycerophosphoglycerol_C6H15O8P [cytosol] + ADP_C10H15N5O10P2 [cytosol] + H+ [cytosol] + Phosphate_H3O4P [cytosol]
   Genes: FAEPRAA2165_00738 and FAEPRAA2165_03113

46. sn-glycerol-3-phosphoethanolamine transport via ABC system (periplasm)
   ATP_C10H16N5O13P3 [cytosol] + sn-Glycero-3-phospho-1-inositol_C9H19O11P [extraorganism] + H2O_H2O [cytosol] => sn-Glycero-3-phospho-1-inositol_C9H19O11P [cytosol] + ADP_C10H15N5O10P2 [cytosol] + H+ [cytosol] + Phosphate_H3O4P [cytosol]
   Genes: FAEPRAA2165_00738 and FAEPRAA2165_03113

47. sn-glycerol-3-phosphoserine transport via ABC system (periplasm)
   ATP_C10H16N5O13P3 [cytosol] + Glycerophosphoserine_C6H13NO8P [extraorganism] + H2O_H2O [cytosol] => Glycerophosphoserine_C6H13NO8P [cytosol] + ADP_C10H15N5O10P2 [cytosol] + H+ [cytosol] + Phosphate_H3O4P [cytosol]
   Genes: FAEPRAA2165_00738 and FAEPRAA2165_03113

48. xanthine transport in via proton symport (periplasm)
   H+ [extraorganism] + Xanthine_C5H4N4O2 [extraorganism] => Xanthine_C5H4N4O2 [cytosol] + H+ [cytosol]
   Genes: FAEPRAA2165_01586 Closed in the default model.

Boundary reactions, extraorganism, both ways: Hydrogen sulfide_H2S.

Genes: FAEPRAA2165_03035, FAEPRAA2165_03034, FAEPRAA2165_01277, FAEPRAA2165_01278, FAEPRAA2165_01072, FAEPRAA2165_01071, FAEPRAA2165_01070, FAEPRAA2165_01069, FAEPRAA2165_01068, FAEPRAA2165_00041, FAEPRAA2165_02752, FAEPRAA2165_00412, FAEPRAA2165_02611, FAEPRAA2165_03088, FAEPRAA2165_03087, FAEPRAA2165_01220, FAEPRAA2165_01218, FAEPRAA2165_03374, FAEPRAA2165_01139, FAEPRAA2165_01137, FAEPRAA2165_01138, FAEPRAA2165_01628, FAEPRAA2165_01631, FAEPRAA2165_01630, FAEPRAA2165_01629, FAEPRAA2165_00657, FAEPRAA2165_00111, FAEPRAA2165_00673, FAEPRAA2165_00107, FAEPRAA2165_03096, FAEPRAA2165_00287, FAEPRAA2165_01771, FAEPRAA2165_03521, FAEPRAA2165_01769, FAEPRAA2165_03527, FAEPRAA2165_01768, FAEPRAA2165_03526, FAEPRAA2165_01767, FAEPRAA2165_03525, FAEPRAA2165_00736, FAEPRAA2165_01096, FAEPRAA2165_02255, FAEPRAA2165_00738, FAEPRAA2165_03113, FAEPRAA2165_01461, FAEPRAA2165_02911, FAEPRAA2165_03107, FAEPRAA2165_01462, FAEPRAA2165_01463, FAEPRAA2165_02910, FAEPRAA2165_03110, FAEPRAA2165_01464, FAEPRAA2165_03108, FAEPRAA2165_01640, FAEPRAA2165_01586

Subsystem: Transport, Inner Membrane